P3_C9 (Mvgnu/glyclact), a genome-scale metabolic model of an organism or community that the file does not name: subsystems with one or two reactions
The model file names no subsystems; reactions are grouped by the subsystem or pathway that their identifiers have in BiGG, VMH, KEGG or MetaCyc, so a group may be only a fragment of its pathway.

- 2-Dehydropantoate <-> 3-Methyl-2-oxobutanoate + Formaldehyde in the cytosol. 2-dehydropantoate formaldehyde-lyase (3-methyl-2-oxobutanoate-forming) (EC 2.1.2.11, 4.1.2.12), no gene assigned.
Subsystem: Pantothenate and CoA biosynthesis

- (S)-3-Methyl-2-oxopentanoate + H+ -> 2 methylbutyraldehyde + CO2 in the cytosol. 3 Methyl 2 oxopentanoate decarboxylase (EC 4.1.1.72), encoded by ANFKBPLA_02970.
Subsystem: Complex Alcohol Metabolism

- CoA + 3-Oxoadipyl-CoA -> Acetyl-CoA + Succinyl-CoA in the cytosol. 3-oxoadipyl-CoA thiolase (EC 2.3.1.16, 2.3.1.174), no gene assigned.
- 4-Carboxymuconolactone + H+ -> 5-Oxo-4,5-dihydrofuran-2-acetate + CO2 in the cytosol. 4 carboxymuconolactone decarboxylase (EC 4.1.1.44), no gene assigned.
Subsystem: Benzoate degradation

- Acetoacetyl-CoA + H+ + NADPH <-> (R)-3-Hydroxybutyryl-CoA + NADP+ in the cytosol. Acetoacetyl CoA reductase (EC 1.1.1.36), no gene assigned.
Subsystem: PHB byosynthesis

- H+ + Pyruvate + Thiamine diphosphate -> CO2 + Hydroxy ethyl Thiamin diphosphate in the cytosol. Acetolactate synthase (EC 2.2.1.6), no gene assigned.
- L-Malate + Menaquinone 7 -> Menaquinol 7 + Oxaloacetate in the cytosol. Malate dehydrogenase (menaquinone 7 as acceptor), encoded by ANFKBPLA_00929.
Subsystem: Energy Production and Conversion

- Crotonoyl-CoA + H+ + NADH -> Butanoyl-CoA + NAD+ in the cytosol. Acyl-CoA dehydrogenase (butanoyl-CoA) (EC 1.3.1.44, 1.3.1.9, 1.3.99.2), encoded by ANFKBPLA_02584 or ANFKBPLA_02596.
- H+ + Trans-Hex-2-enoyl-CoA + NADH <-> Hexanoyl-CoA (n-C6:0CoA) + NAD+ in the cytosol. Acyl-CoA dehydrogenase (hexanoyl-CoA) (EC 1.3.1.44), no gene assigned.
Subsystem: Fatty Acid Degradation

- Adenosyl cobinamide + H2O <-> Adenosyl-cobyric acid + 1-Aminopropan-2-ol in the cytosol. MNXR85327 (EC 3.5.1.90), no gene assigned.
Subsystem: Vitamins & Cofactor Biosynthesis

- 5-amino-1-(5-phospho-D-ribosyl)imidazole + H2O -> 4-Amino-5-hydroxymethyl-2-methylpyrimidine + Glycolaldehyde + 0.5 O2 + Phosphate in the cytosol. 4 amino 5 hydroxymethyl 2 methylpyrimidine synthetase, encoded by ANFKBPLA_00596.
Subsystem: Coenzymes and prosthetic groups

- 5-amino-1-(5-phospho-D-ribosyl)imidazole + CO2 <-> 5-amino-1-(5-phospho-D-ribosyl)imidazole-4-carboxylate + H+ in the cytosol. Phosphoribosylaminoimidazole carboxylase (EC 4.1.1.21), encoded by ANFKBPLA_00160.
Subsystem: IMP Biosynthesis

- 2-Demethylmenaquinone 8 + S-Adenosyl-L-methionine + H+ -> S-Adenosyl-L-homocysteine + Menaquinol 8 in the cytosol. S-adenosylmethione:2-demthylmenaquinone methyltransferase (menaquinone 8), encoded by ANFKBPLA_00120.
Subsystem: Ubiquinone Biosynthesis

- L-Carnosine + H2O -> Beta-Alanine + L-Histidine in the cytosol. Nalpha-(beta-alanyl)-L-histidine hydrolase IR, encoded by ANFKBPLA_00284.
- Beta-Alanine + Pyruvate <-> L-Alanine + Malonate semialdehyde in the cytosol. B alanine pyruvate aminotransferase (EC 2.6.1.18), encoded by ANFKBPLA_02833.
Subsystem: beta-Alanine metabolism

- ATP + H+ + Pantetheine 4'-phosphate -> Dephospho-CoA + Diphosphate in the cytosol. ATP:pantetheine-4'-phosphate adenylyltransferase (EC 2.7.7.3), encoded by ANFKBPLA_02629.
Subsystem: Cofactor and Prosthetic Group Biosynthesis, Pantothenate and CoA Biosynthesis

- 2,3-diketo-5-methylthio-1-phosphopentane + H2O -> 1,2-Dihydroxy-5-(methylthio)pent-1-en-3-one + Phosphate in the cytosol. Enolase-phosphatase E1 (EC 3.1.3.77), encoded by ANFKBPLA_01752.
- 1,2-Dihydroxy-5-(methylthio)pent-1-en-3-one + O2 -> 2-keto-4-methylthiobutyrate + Formate + 2 H+ in the cytosol. 1;2-dihydroxy-3-keto-5-methylthiopentene dioxygenase (EC 1.13.11.54), no gene assigned.
Subsystem: Methionine Salvage

- 2 Hydrogen peroxide -> 2 H2O + O2 in the cytosol. Catalase (EC 1.11.1.21, 1.11.1.6), encoded by ANFKBPLA_02760.
- 2 H+ + 2 Superoxide anion -> Hydrogen peroxide + O2 in the cytosol. Superoxide dismutase (EC 1.15.1.1), encoded by ANFKBPLA_02809.
Subsystem: ROS Detoxification

- CDP-Diacylglycerol Hp specific + H2O -> CMP + 2 H+ + Phosphatidic acid Hp specific in the cytosol. CDAPPA HP (EC 3.6.1.26), encoded by ANFKBPLA_01395.
- CTP + H+ + Phosphatidic acid Hp specific <-> CDP-Diacylglycerol Hp specific + Diphosphate in the cytosol. DASYN HP (EC 2.7.7.41), no gene assigned.
Subsystem: Glycerolipid Synthesis

- Carbon monoxide + Oxidized ferredoxin + H2O -> CO2 + Reduced ferredoxin + 2 H+ in the cytosol. CO2FO, no gene assigned.
- H+ + NADPH + Succinyl-CoA <-> CoA + NADP+ + Succinic semialdehyde in the cytosol. Succinyl-coA reductase (NADPH) (EC 1.2.1.76), encoded by ANFKBPLA_02939.
Subsystem: Oxidoreduction of electron transfer metabolites

- Hydrogen cyanide + Thiosulfate -> H+ + Sulfite + Thiocyanate in the cytosol. Cyanide sulfurtransferase (EC 2.8.1.1), encoded by ANFKBPLA_00044 or ANFKBPLA_01117.
Subsystem: Sulfite metabolism

- 4 H+ [cytosol] + Menaquinol 7 [cytosol] + 0.5 O2 [cytosol] -> H2O [cytosol] + 4 H+ [extracellular space] + Menaquinone 7 [cytosol]. Menauinol oxidase  72 protons, no gene assigned.
- FMN C17H19N4O9P + H+ + NADPH -> Flavin mononucleotide reduced C17H21N4O9P + NADP+ in the cytosol. FMN reductase  NADPH dependent, no gene assigned.
Subsystem: Membrane bioenergetics

- D-Alanine + H2O + O2 -> Hydrogen peroxide + Ammonium + Pyruvate in the cytosol. D amino acid oxidase (EC 1.4.3.19, 1.4.3.3), encoded by ANFKBPLA_02848.
- L-Alanine + Reduced glutathione -> Cys Gly + 5 L Glutamyl L alanine in the cytosol. G glutamyltransferase (EC 2.3.2.2), encoded by ANFKBPLA_01696 or ANFKBPLA_02945.
Subsystem: Other Amino Acid Metabolism

- Dihydroneopterin -> 2 Amino 4 hydroxy 6 hydroxymethyl 7 8 dihydropteridine + Glycolaldehyde in the cytosol. Dihydroneopterin aldolase, encoded by ANFKBPLA_01053.
- 2 Amino 4 hydroxy 6 hydroxymethyl 7 8 dihydropteridine + 4-Aminobenzoate -> Dihydropteroate + H2O in the cytosol. Dihydropteroate synthase, encoded by ANFKBPLA_01052.
Subsystem: Folate biosynthesis

- 2,5-diketo-D-gluconate + H+ + NADPH -> 2-Dehydro-D-gluconate + NADP+ in the cytosol. 2 5 diketo D gluconate reductase, no gene assigned.
Subsystem: Alternate Carbon, Ascorbate and Aldarate Metabolism

- Deamino-NAD+ + H2O -> AMP + 2 H+ + Nicotinate D-ribonucleotide in the cytosol. Deamino-NAD+ nucleotidohydrolase (EC 3.6.1.22, 3.6.1.9), encoded by ANFKBPLA_01248.
- ATP + Deamino-NAD+ + L-Glutamine + H2O -> AMP + L-Glutamate + H+ + NAD+ + Diphosphate in the cytosol. Nicotinate-mononucleotide adenylyltransferase (EC 6.3.5.1), encoded by ANFKBPLA_02558.
Subsystem: NAD Metabolism

- 2 Formaldehyde + H2O -> Formate + H+ + Methanol in the cytosol. Formaldehyde dismutase, encoded by ANFKBPLA_00773.
Subsystem: Formaldehyde Metabolism

- Formate + NAD+ -> CO2 + NADH in the cytosol. Formate dehydrogenase (EC 1.2.1.2), encoded by ANFKBPLA_00504.
Subsystem: Methane metabolism

- Farnesyl diphosphate + Isopentenyl diphosphate -> Geranylgeranyl diphosphate + Diphosphate in the cytosol. Farnesyltranstransferase (EC 2.5.1.29), encoded by ANFKBPLA_00545.
Subsystem: Cholesterol metabolism

- Beta D-Galactose -> D-Galactose in the cytosol. Aldose 1-epimerase (galactose) (EC 5.1.3.3), encoded by ANFKBPLA_00688.
Subsystem: Galactose metabolism

- Adenosyl cobinamide + GTP <-> Adenosyl cobinamide phosphate + GDP + H+ in the cytosol. GDOCBIK, encoded by ANFKBPLA_02319.
Subsystem: Vitamin B12 and protoheme metabolism

- 5 L Glutamyl L alanine -> 5-Oxoproline + L-Alanine in the cytosol. GGLUCT2, no gene assigned.
Subsystem: Membrane Metabolism

- ATP + Glycerol -> ADP + Glycerol 3-phosphate + H+ in the cytosol. Glycerol kinase (reversible), encoded by ANFKBPLA_00927.
Subsystem: Lipid Metabolism

- (R)-S-Lactoylglutathione <-> Reduced glutathione + Methylglyoxal in the cytosol. Glyoxalase I; Ni-dependent (EC 4.4.1.5), encoded by ANFKBPLA_00740.
Subsystem: Calvin cycle/Pentose phosphate pathway

- 2 Reduced glutathione + Hydrogen peroxide -> Oxidized glutathione + 2 H2O in the cytosol. Glutathione peridoxase (EC 1.11.1.9), encoded by ANFKBPLA_01339.
- 5-Oxoproline + ATP + 2 H2O -> ADP + L-Glutamate + H+ + Phosphate in the cytosol. 5-Oxoproline amidohydrolase (ATP-hydrolysing) (ir) (EC 3.5.2.9), no gene assigned.
Subsystem: Glutathione metabolism

- H+ + NADPH <-> Hydrogen + NADP+ in the cytosol. Bidirectional [NiFe] Hydrogenase (EC 1.12.1.3, 1.12.1.5), no gene assigned.
Subsystem: Hydrogen production

- 2-Hydroxymuconate semialdehyde + H2O -> Formate + 2 H+ + 2-Oxopent-4-enoate in the cytosol. 2 hydroxymuconic semi aldehyde (EC 3.7.1.9), no gene assigned.
- 4-Hydroxy-2-oxohexanoic acid -> Propanal + Pyruvate in the cytosol. 4-hydroxy-2-oxopentanoate aldolase(p-xylene) (EC 4.1.2.n4, 4.1.3.39, 4.1.3.43), no gene assigned.
Subsystem: Aromatic Compounds Degradation, Toluene Pathway

- 5 H+ + 3 NADPH + 3 O2 + Protoheme -> Biliverdin cytosol + Carbon monoxide + Fe2+ + 3 H2O + 3 NADP+ in the cytosol. Heme oxygenase 1 (EC 1.14.99.3), encoded by ANFKBPLA_00919.
Subsystem: Heme Degradation

- Isocitrate + NAD+ <-> 2-Oxoglutarate + CO2 + NADH in the cytosol. Isocitrate dehydrogenase (NAD) (EC 1.1.1.286, 1.1.1.41), encoded by ANFKBPLA_01520.
Subsystem: Citrate cycle (TCA cycle)

- Acetyl-CoA + 20 H+ + 7 Malonyl CoA + 14 NADPH -> 7 CO2 + 8 CoA + 6 H2O + Hexadecanoate (n-C16:0) + 14 NADP+ in the cytosol. B-ketoacyl synthetase (palmitate, n-C16:0) (EC 2.3.1.41, 2.3.1.85), encoded by (ANFKBPLA_00878 and ANFKBPLA_02790) or (ANFKBPLA_00737 and ANFKBPLA_00878 and ANFKBPLA_02790).
Subsystem: Fatty acid elongation

- 2-Oxoglutarate + L-Lysine <-> L 2 Aminoadipate 6 semialdehyde + L-Glutamate in the cytosol. R00457, no gene assigned.
Subsystem: L-alpha-aminoadipic acid (L-AAA) biosynthesis

- D-Lactate + Menaquinone 6 -> Menaquinol 6 + Pyruvate in the cytosol. LDH D1, encoded by ANFKBPLA_00110.
Subsystem: Respiratory chain

- D-Mannose <-> D-Glucose in the cytosol. Manose epimerase, encoded by ANFKBPLA_01491.
Subsystem: Alternate Carbon

- 2-C-methyl-D-erythritol 4-phosphate + CTP + H+ -> 4-(cytidine 5'-diphospho)-2-C-methyl-D-erythritol + Diphosphate in the cytosol. 2-C-methyl-D-erythritol 4-phosphate cytidylyltransferase, no gene assigned.
Subsystem: Cofactor and Prosthetic Group Biosynthesis, Terpenoid backbone biosynthesis

- 2 H+ + 5,10-Methylenetetrahydrofolate + NADPH -> 5-Methyltetrahydrofolate + NADP+ in the cytosol. 5, 10 methylenetetrahydrofolate reductase NADPH (EC 1.5.1.20), encoded by ANFKBPLA_01997.
Subsystem: Cofactor biosynthesis: Folate biosynthesis

- ATP + H2O -> ADP + H+ + Phosphate in the cytosol. Nucleoside-triphosphatase (ATP) (EC 3.6.1.15, 3.6.1.3, 3.6.1.5, 3.6.1.8, 3.6.3.1, 3.6.3.10, 3.6.3.11, 3.6.3.12, 3.6.3.14, 3.6.3.15, 3.6.3.16, 3.6.3.17, 3.6.3.18, 3.6.3.19, 3.6.3.2, 3.6.3.20, 3.6.3.21, 3.6.3.22, 3.6.3.23, 3.6.3.24, 3.6.3.25, 3.6.3.26, 3.6.3.27, 3.6.3.28, 3.6.3.29, 3.6.3.3, 3.6.3.30, 3.6.3.31, 3.6.3.32, 3.6.3.33, 3.6.3.34, 3.6.3.35, 3.6.3.36, 3.6.3.37, 3.6.3.38, 3.6.3.39, 3.6.3.4, 3.6.3.40, 3.6.3.41, 3.6.3.42, 3.6.3.43, 3.6.3.44, 3.6.3.46, 3.6.3.47, 3.6.3.48, 3.6.3.49, 3.6.3.5, 3.6.3.50, 3.6.3.51, 3.6.3.52, 3.6.3.53, 3.6.3.54, 3.6.3.6, 3.6.3.7, 3.6.3.8, 3.6.3.9, 3.6.4.1, 3.6.4.10, 3.6.4.11, 3.6.4.12, 3.6.4.13, 3.6.4.2, 3.6.4.3, 3.6.4.4, 3.6.4.5, 3.6.4.6, 3.6.4.7, 3.6.4.8, 3.6.4.9), encoded by ANFKBPLA_01573 or ANFKBPLA_02353.
- ATP + H2O -> ADP + H+ + Phosphate in the cytosol. ATP maintenance requirement (EC 3.6.1.15, 3.6.1.3, 3.6.1.5), no gene assigned.
Subsystem: Biomass and maintenance functions

- 2 Oxoadipate + CoA + NAD+ -> CO2 + Glutaryl-CoA mitochondria + NADH in the cytosol. ODH2E, encoded by ANFKBPLA_01539.
Subsystem: Tryptophan metabolism

- 5-Carboxy-2-oxohept-3-enedioate + H+ -> 2-Hydroxyhepta-2-4-dienedioate + CO2 in the cytosol. OPET decarboxylase, encoded by ANFKBPLA_01932.
Subsystem: Aromatic Acid Breakdown

- H+ + Oxalate -> CO2 + Formate in the cytosol. Oxalate decarboxylase (EC 4.1.1.2), encoded by ANFKBPLA_01984.
Subsystem: Photorespiration/Glyoxylate Degredation

- L 1 Pyrroline 3 hydroxy 5 carboxylate + H2O + H+ <-> L 4 Hydroxyglutamate semialdehyde in the cytosol. PHCHGS, no gene assigned.
Subsystem: Glyoxylate Biosynthesis

- FAD + H2O + D-phenylalanine + 2 H+ -> FADH2 + Ammonium + Phenylpyruvate in the cytosol. D Amino acid dehydrogenase  phe D, encoded by ANFKBPLA_01854.
- O2 + Phenylpyruvate -> 2-Hydroxyphenylacetate + CO2 in the cytosol. Phenylpyruvate:oxygen oxidoreductase (hydroxylating,decarboxylating) (EC 1.13.11.27), encoded by ANFKBPLA_00321.
Subsystem: Phenylalanine metabolism

- ATP + N2-Formyl-N1-(5-phospho-D-ribosyl)glycinamide + L-Glutamine + H2O -> ADP + 2-(Formamido)-N1-(5-phospho-D-ribosyl)acetamidine + L-Glutamate + 2 H+ + Phosphate in the cytosol. Phosphoribosylformylglycinamidine synthase (EC 6.3.5.3), encoded by (ANFKBPLA_00219 and ANFKBPLA_00220) or (ANFKBPLA_00219 and ANFKBPLA_00220 and ANFKBPLA_00222).
- 2 H2O + O2 + Urate -> Allantoin + CO2 + Hydrogen peroxide in the cytosol. Uricase (EC 1.7.3.3), encoded by ANFKBPLA_02641 or (ANFKBPLA_02641 and ANFKBPLA_03020).
Subsystem: Nucleotides and nucleic acids

- Alpha-D-Ribose 5-phosphate + Uracil -> H2O + Pseudouridine 5 phosphate in the cytosol. Pseudouridylate synthase, encoded by ANFKBPLA_01635 or ANFKBPLA_02414.
Subsystem: Translation

- 2 Hydrogen peroxide + Pyridoxamine -> 2 H2O + Ammonium + 0.5 O2 + Pyridoxal in the cytosol. Pyridoxal oxidase (EC 1.4.3.5), encoded by ANFKBPLA_00817.
Subsystem: Pyridoxine Metabolism

- H2O + Raffinose -> D-Fructose + Melibiose in the cytosol. Raffinose hydrolyzing enzyme (EC 3.2.1.26), encoded by ANFKBPLA_00861 or ANFKBPLA_00862.
Subsystem: Raffinose Metabolism

- H2O + Raffinose -> D-Fructose + Melibiose in the periplasm. Raffinose hydrolase (EC 3.2.1.26), encoded by ANFKBPLA_00861.
Subsystem: Alternate Carbon source

- Phosphoenolpyruvate [cytosol] + D-Sorbitol [extracellular space] -> Pyruvate [cytosol] + D-Sorbitol 6-phosphate [cytosol]. D-sorbitol transport via PEP:Pyr PTS, encoded by ANFKBPLA_01626 and ANFKBPLA_01627.
- H2O [cytosol] + Phosphoenolpyruvate [cytosol] + UDP-N-acetyl-3-O-(1-carboxyvinyl)-D-glucosamine [extracellular space] -> 3 H+ [cytosol] + Phosphate [cytosol] + Pyruvate [cytosol] + UDP-N-acetyl-3-O-(1-carboxyvinyl)-D-glucosamine [cytosol]. UACCpts, no gene assigned.
Subsystem: PEP-dependent transporter

- D-Fructose 6-phosphate + UDPglucose -> H+ + Sucrose 6-phosphate + UDP in the cytosol. Sucrose phosphate synthase (EC 2.4.1.14), encoded by ANFKBPLA_01459.
- H2O + Sucrose 6-phosphate -> Phosphate + Sucrose in the cytosol. Sucrose-phosphate phosphatase (EC 3.1.3.24), no gene assigned.
Subsystem: Glycogen and sucrose metabolism

- L-Cysteine + 1-deoxy-D-xylulose + Oxidized ferredoxin + L-Tyrosine -> 4-Hydroxy-benzyl alcohol + 4-Methyl-5-(2-hydroxyethyl)-thiazole + CO2 + Reduced ferredoxin + H2O + 2 H+ + Ammonium + Pyruvate in the cytosol. Thiazole synthesis from xylulose, encoded by ANFKBPLA_00106.
Subsystem: Thiamine metabolism

- Phosphoenolpyruvate + UDP-N-acetyl-D-glucosamine -> Phosphate + UDP-N-acetyl-3-O-(1-carboxyvinyl)-D-glucosamine in the cytosol. UDP-N-acetylglucosamine 1-carboxyvinyltransferase, encoded by ANFKBPLA_01581.
Subsystem: Cell Wall/Membrane/Envelope Metabolism

- H+ + NADH + UDP-N-acetyl-3-O-(1-carboxyvinyl)-D-glucosamine -> NAD+ + UDP-N-acetylmuramate in the cytosol. UAGHD, encoded by ANFKBPLA_02250.
Subsystem: Amino sugar and nucleotide sugar metabolism